KB18 (AGStecher/OMM12-Resource): beta-alanine degradation II
Organism: Acutalibacter muris
3 reactions and 1 gene.

- NAD + CoA + 3-Oxopropanoate → CO2 + NADH + Acetyl-CoA in the cytosol. 3-Oxopropanoate:NAD+ oxidoreductase (decarboxylating, CoA-acetylating) (EC 1.2.1.18), encoded by QQR29903_1.
- NADP + CoA + 3-Oxopropanoate → CO2 + NADPH + Acetyl-CoA in the cytosol. 3-Oxopropanoate:NADP+ oxidoreductase (decarboxylating, CoA-acetylating) (EC 1.2.1.18), encoded by QQR29903_1.
- NADP + CoA + 3-Oxopropanoate ⇌ H+ + NADPH + Malonyl-CoA in the cytosol. 3-oxopropanoate:NADP+ oxidoreductase (CoA-malonylating) (EC 1.2.1.18), encoded by QQR29903_1.